RA4 (SystemsBioinformatics/pub-data), a genome-scale metabolic model of Pseudomonas putida KT2440: subsystems with one or two reactions

Synthesis and degradation of ketone bodies
1. (S)-3-hydroxy-3-methylglutaryl-CoA acetoacetate-lyase (acetyl-CoA-forming), EC 4.1.3.4
   (S)-3-Hydroxy-3-methylglutaryl-CoA <=> Acetyl-CoA + Acetoacetate  (system)
   Genes: PP_3540 or PP_3394
2. succinyl-CoA:acetoacetate CoA-transferase, EC 2.8.3.5
   Succinyl-CoA + Acetoacetate <=> Succinate + Acetoacetyl-CoA  (system)
   Genes: PP_3122 or PP_3123

Microbial metabolism in diverse environments
1. methanol:hydrogen-peroxide oxidoreductase, EC 1.11.1.6, 1.11.1.7, 1.11.1.21
   Hydrogen peroxide + Methanol <=> 2 H2O + Formaldehyde  (system)
   Genes: PP_0481 or PP_0115 or PP_3668

Dioxin degradation
1. salicylate,NADH:oxygen oxidoreductase (1-hydroxylating, decarboxylating), EC 1.14.13.1
   NADH + Oxygen + H+ + Salicylate <=> H2O + NAD+ + CO2 + Catechol  (system)
   Genes: PP_3199

Zeatin biosynthesis
1. delta2-isopentenyl-diphosphate:tRNA isopentenyltransferase, EC 2.5.1.75
   tRNA + Dimethylallyl diphosphate <=> Diphosphate + tRNA containing 6-isopentenyladenosine  (system)
   Genes: PP_4895

Biosynthesis of amino acids
1. L-histidinol:NAD+ oxidoreductase, EC 1.1.1.23
   H2O + 2 NAD+ + L-Histidinol => 2 NADH + 2 H+ + L-Histidine  (system)
   Genes: PP_0966

Carbon metabolism
1. citrate hydroxymutase, EC 4.2.1.3
   Citrate <=> Isocitrate  (system)
   Genes: PP_2112 or PP_2336 or PP_2339

Retinol metabolism
1. retinol:NAD+ oxidoreductase, EC 1.1.1.1, 1.1.1.105
   NAD+ + Retinol <=> NADH + H+ + Retinal  (system)
   Genes: PP_1616 or PP_3839 or PP_5210 or PP_2962 or PP_4760 or PP_2988 or PP_0072 or PP_2426 or PP_1720 or PP_2953

Furfural degradation
1. 2-furoate:CoA ligase (AMP-forming), EC 6.2.1.31
   ATP + CoA + 2-Furoate <=> Diphosphate + AMP + 2-Furoyl-CoA  (system)
   Genes: PP_2038

Sphingolipid metabolism
1. Sulfatide sulfohydrolase;, EC 3.1.6.1, 3.1.6.8
   H2O + Sulfatide => Sulfate + Galactosylceramide  (system)
   Genes: PP_3352 or PP_0077

Atrazine degradation
1. 4-(Ethylamino)-2-hydroxy-6-(isopropylamino)-1,3,5-triazine ethylaminohydrolase, EC 3.5.4.43
   H2O + Hydroxyatrazine <=> Ethylamine + N-Isopropylammelide  (system)
   Genes: PP_2584 or PP_3209
2. 4-(ethylamino)-2-hydroxy-6-(isopropylamino)-1,3,5-triazine ethylaminohydrolase, EC 3.5.4.43
   H2O + 2-Chloro-4-hydroxy-6-amino-1,3,5-triazine <=> Hydrochloric acid + Ammelide  (system)
   Genes: PP_2584 or PP_3209

Glycosphingolipid biosynthesis - globo and isoglobo series
1. R05963_c, EC 3.2.1.52
   H2O + Globoside (G00094) <=> N-Acetyl-D-galactosamine + Globotriaosylceramide  (system)
   Genes: PP_2145

Biosynthesis of siderophore group nonribosomal peptides
1. isochorismate pyruvate-lyase (salicylate-forming), EC 4.2.99.21
   Isochorismate <=> Pyruvate + Salicylate  (system)
   Genes: PP_2170
2. 2,3-dihydroxybenzoate:L-serine ligase, EC 6.3.2.14
   6 ATP + 3 L-Serine + 3 2,3-Dihydroxybenzoate <=> 6 Diphosphate + 6 AMP + Enterochelin  (system)
   Genes: PP_4243 or PP_4219 or PP_4221 or PP_4220 or PP_2563 or PP_3788 or PP_1183

Tetracycline biosynthesis
1. rxn07132, EC 1.1.1.-
   NADPH + H+ + 18-Carbamoyl-3,5,7,9,11,13,15,17-octaoxooctadecanoyl-[acp] <=> NADP+ + C-9 Reduced nonaketamide  (system)
   Genes: PP_3073 or PP_2784

Metabolism of xenobiotics by cytochrome P450
1. Chloral:NAD(P)+ oxidoreductase, EC 1.2.1.5
   NAD+ + Chloral hydrate => NADH + H+ + Trichloroacetate  (system)
   Genes: PP_5120
2. trichloroethanol:NAD+ oxidoreductase, EC 1.1.1.1
   NADH + H+ + Chloral hydrate => H2O + NAD+ + Trichloroethanol  (system)
   Genes: PP_1616 or PP_3839 or PP_5210 or PP_2962 or PP_4760 or PP_2988 or PP_0072 or PP_2426 or PP_1720 or PP_2953

Insect hormone biosynthesis
1. farnesal:NAD+ oxidoreductase, EC 1.2.1.3
   H2O + NAD+ + 2-trans,6-trans-Farnesal => NADH + H+ + Farnesoic acid  (system)
   Genes: PP_2487 or PP_3646 or PP_1948 or PP_0708 or PP_5372 or PP_2694 or PP_5120 or PP_5258

Biosynthesis of secondary metabolites
1. 2-Oxoglutarate dehydrogenase complex, EC 1.2.4.2, 1.8.1.4, 2.3.1.61
   NAD+ + CoA + 2-Oxoglutarate => NADH + CO2 + H+ + Succinyl-CoA  (system)
   Genes: PP_4189 or PP_5366 or PP_4187 or PP_4404 or PP_4188

Primary bile acid biosynthesis
1. 3alpha,7alpha,12alpha-trihydroxy-5beta-cholestan-26-oyl-CoA 25-epimerase, EC 5.1.99.4
   (25R)-3alpha,7alpha,12alpha-Trihydroxy-5beta-cholestan-26-oyl-CoA <=> (25S)-3alpha,7alpha,12alpha-Trihydroxy-5beta-cholestan-26-oyl-CoA  (system)
   Genes: PP_3393
2. 3alpha,7alpha-dihydroxy-5beta-cholestanoyl-CoA 25-epimerase, EC 5.1.99.4
   (25R)-3alpha,7alpha-Dihydroxy-5beta-cholestanoyl-CoA <=> (25S)-3alpha,7alpha-Dihydroxy-5beta-cholestanoyl-CoA  (system)
   Genes: PP_3393

Betalain biosynthesis
1. 3,4-dihydroxy-L-phenylalanine:oxygen 4,5-oxidoreductase (decyclizing), EC 1.13.11.-
   Oxygen + 3,4-Dihydroxy-L-phenylalanine => 4,5-seco-Dopa  (system)
   Genes: PP_1869

Biosynthesis of enediyne antibiotics
1. 2-hydroxy-5-methyl-1-naphthoate,hydrogen-donor:oxygen oxidoreductase (7-hydroxylating), EC 1.14.99.49
   Oxygen + Reduced acceptor + 2-Hydroxy-5-methyl-1-naphthoate <=> H2O + Acceptor + 2,7-Dihydroxy-5-methyl-1-naphthoate  (system)
   Genes: PP_1955
2. (S)-beta-tyrosine:[peptidyl-carrier protein] ligase (AMP-forming), EC 6.2.1.-
   ATP + Peptidyl-carrier protein + (S)-beta-Tyrosine <=> Diphosphate + AMP + (S)-beta-Tyrosyl-[pcp]  (system)
   Genes: PP_4243 or PP_4219 or PP_4221 or PP_4220

Biosynthesis of antibiotics
1. L-dihydroanticapsin:NAD+ oxidoreductase, EC 1.1.1.385
   NAD+ + L-Dihydroanticapsin <=> NADH + H+ + L-Anticapsin  (system)
   Genes: PP_2783 or PP_1946 or PP_1852 or PP_1953 or PP_3926 or PP_3073 or PP_2784 or PP_1817 or PP_2002 or PP_1951 or PP_2214 or PP_2503 or PP_1708 or PP_1745 or PP_1274 or PP_2711 or PP_0429
2. R11067
   NADH + H+ + (3E)-3-[(1R,5R,6S)-5-Hydroxy-7-oxabicyclo[4.1.0]heptan-2-ylidene]-2-oxopropanoate <=> NAD+ + 3-[(1R,2S,5R,6S)-5-Hydroxy-7-oxabicyclo[4.1.0]heptan-2-yl]-2-oxopropanoate  (system)
   Genes: PP_2540

D-Arginine and D-ornithine metabolism
1. D-arginine:acceptor oxidoreductase (deaminating), EC 1.4.99.6
   H2O + Acceptor + D-Arginine <=> Ammonia + Reduced acceptor + 5-Guanidino-2-oxopentanoate  (system)
   Genes: PP_2246